AGORA2 Bacillus cereus BAG2X1 3: Starch and sucrose metabolism
Organism: Bacillus cereus BAG2X1 3
21 reactions and 17 genes.

1. Alpha-Amylase, Extracellular (Strch1 -> Strch2) (AMY1e)
   8 Water + starch, structure 1 (1,6-{7[1,4-Glc], 4[1,4-Glc]}) => 8 D-glucose + starch, structure 2 (1,6-{2[1,4-Glc], [1,4-Glc]})  (extracellular space)

2. Oligo-1, 6-Glucosidase (Strch2 ->Strch3), Extracellular (O16G2e)
   Water + starch, structure 2 (1,6-{2[1,4-Glc], [1,4-Glc]}) => D-glucose + Maltose  (extracellular space)

3. Alpha-Amylase, Extracellular (Glygn2 -> Glygn4) (AMY2e)
   glycogen, structure 2 (glycogenin-1,6-{7[1,4-Glc], 4[1,4-Glc]}) + 8 Water => 8 D-glucose + glycogen, structure 4 (glycogenin-1,6-{2[1,4-Glc], [1,4-Glc]})  (extracellular space)

4. Oligo-1, 6-Glucosidase (Glygn4 -> Glygn5), Extracellular (O16G1e)
   glycogen, structure 4 (glycogenin-1,6-{2[1,4-Glc], [1,4-Glc]}) + Water => D-glucose + glycogen, structure 5 (glycogenin-2[1,4-Glc])  (extracellular space)

5. Glucoamylase, Extracellular (Glygn5 -> Malt) (GAMYe)
   glycogen, structure 5 (glycogenin-2[1,4-Glc]) + Water => Tyr-194 of apo-glycogenin protein (primer for glycogen synthesis) + Maltose  (extracellular space)

6. 1,4-beta-D-Glucan glucohydrolase (BGLA), EC 3.2.1.21
   cellobiose + Water => 2 D-glucose  (cytosol)
   Genes: ICY_RS18645 or ICY_RS10450

7. beta-glucosidase (methyl-alpha-D-glucoside) (MADGBG), EC 3.2.1.21
   Water + alpha-Methyl-D-glucoside <=> D-glucose + methanol  (cytosol)
   Genes: ICY_RS18645 or ICY_RS10450

8. beta-glucosidase (MBDGBG), EC 3.2.1.21
   Water + beta-Methylglucoside <=> D-glucose + methanol  (cytosol)
   Genes: ICY_RS18645 or ICY_RS10450

9. Sucrose:sucrose 1F-beta-D-fructosyltransferase (S1FBFRCTSLT)
   2 Sucrose <=> 1F-beta-D-Fructosylsucrose + D-glucose  (cytosol)
   Genes: ICY_RS20305 or WP_000658366.1 or WP_001110351.1 or ICY_RS03005

10. Maltodextrin glucosidase (dextrin) (DEXTRINASE), EC 3.2.1.20
   Dextrin + 5 Water => 6 D-glucose  (cytosol)
   Genes: WP_000415214.1 or WP_001044721.1 or ICY_RS06320

11. glycogen synthase (ADPGlc) (GLCS1), EC 2.4.1.21
   ADP alpha-D-glucoside(2-) => ADP + Glycogen + proton  (cytosol)
   Genes: ICY_RS02175

12. glycogen phosphorylase (GLCP)
   Glycogen + hydrogenphosphate => D-Glucose 1-phosphate  (cytosol)
   Genes: ICY_RS02180 or WP_000494060.1

13. 3 phospho D glyceroyl phosphate alpha D glucose 1 phosphate 6 phosphotransferase (G16BPS)
   3-Phospho-D-glyceroyl phosphate + D-Glucose 1-phosphate <=> 3-Phospho-D-glycerate + Alpha-D-Glucose 1,6-bisphosphate  (cytosol)
   Genes: ICY_RS03420

14. Isomaltose 6-alpha-D-glucanohydrolase (ISOMALT), EC 3.2.1.10
   Water + Isomaltose, Brachiose => 2 D-glucose  (cytosol)
   Genes: ICY_RS06320 or WP_001044721.1 or WP_000415214.1

15. Maltodextrin glucosidase (maltoheptaose) (MLTG5), EC 3.2.1.1
   Water + maltoheptaose => D-glucose + Maltohexaose  (cytosol)
   Genes: WP_000415214.1 or WP_001044721.1 or ICY_RS06320

16. Maltodextrin glucosidase (maltohexaose) (MLTG4), EC 3.2.1.1
   Water + Maltohexaose => D-glucose + maltopentaose  (cytosol)
   Genes: WP_001044721.1 or ICY_RS06320 or WP_000415214.1

17. Maltodextrin glucosidase (maltopentaose) (MLTG3), EC 3.2.1.1
   Water + maltopentaose => D-glucose + Maltotetraose  (cytosol)
   Genes: WP_000415214.1 or ICY_RS06320 or WP_001044721.1

18. Maltodextrin glucosidase (maltotetraose) (MLTG2), EC 3.2.1.1
   Water + Maltotetraose => D-glucose + maltotriose  (cytosol)
   Genes: WP_000415214.1 or WP_001044721.1 or ICY_RS06320

19. Maltodextrin Glucosidase (Maltotriose) (MLTG1), EC 3.2.1.20
   Water + maltotriose => D-glucose + Maltose  (cytosol)
   Genes: WP_000415214.1 or WP_001044721.1 or ICY_RS06320

20. Alpha-Glucosidase (MALT), EC 3.2.1.20
   Water + Maltose => 2 D-glucose  (cytosol)
   Genes: (WP_000415214.1 or WP_001044721.1 or ICY_RS06320) or ICY_RS21400

21. maltose O-acetyltransferase (MALTATr), EC 2.3.1.79
   Acetyl-CoA + Maltose <=> Acetyl-maltose + Coenzyme A  (cytosol)
   Genes: (WP_000845575.1 or ICY_RS03120) or ICY_RS12085